2_gapfilling_blastp (AuReMe/MeneVal): L-methionine biosynthesis I
Organism: an organism or community that the file does not name
5 reactions and 8 genes.

1. Homoserine O-succinyltransferase (HOMSUCTRAN-RXN)
   L-homoserine + succinyl-CoA -> O-succinyl-L-homoserine + CoA  (cytosol)
   Genes: c4970

2. Cystathionine gamma-synthase (O-SUCCHOMOSERLYASE-RXN)
   O-succinyl-L-homoserine + L-cysteine <-> L-cystathionine + H+ + succinate  (cytosol)
   Genes: c4892

3. Cystathionine beta-lyase (CYSTATHIONINE-BETA-LYASE-RXN)
   L-cystathionine + H2O -> L-homocysteine + pyruvate + ammonium  (cytosol)
   Genes: (c3407) or (c3742) or (c2014)

4. 5-methyltetrahydropteroyltriglutamate-- homocysteine methyltransferase (HOMOCYSMET-RXN)
   5-methyltetrahydropteroyl tri-L-glutamate + L-homocysteine -> tetrahydropteroyl tri-L-glutamate + L-methionine  (cytosol)
   Genes: (c4751) or (c4976)

5. 5-methyltetrahydrofolate--homocysteine methyltransferase (HOMOCYSMETB12-RXN)
   L-homocysteine + a 5-methyltetrahydrofolate -> L-methionine + a tetrahydrofolate  (cytosol)
   Genes: (c4976) or (c4750)